Dimethyl Sulfoxide Electron Transfer (SMP0645403)

Organism: Porphyromonas somerae DSM 23386
Category: Metabolite Pathway / Metabolic
Propagated by homology from SMP0001906

Summary
The pathway can start in various spots. First step in this case starts with NADH interacting with a menaquinone oxidoreductase resulting in the release of a NADH and a hydrogen Ion, at the same time in the inner membrane a menaquinone interacts with 2 electrons and 2 hydrogen ions thus releasing a menaquinol. This allows for 4 hydrogen ions to be transferred from the cytosol to the periplasmic space. The menaquinol then interacts with a dimethyl sulfoxide reductase resulting in the release of 2 hydrogen ion and 2 electrons. At the same time dimethyl sulfoxide and 2 hydrogen ions interact with the enzyme resulting in the release of a dimethyl sulfide and a water molecule, this reaction happening in the periplasmic space. The second set of reactions starts with a hydrogen interacting with a menaquinone oxidoreductase resulting in the release of two electrons being released into the inner membrane which then react with with 2 hydrogen ion and a menaquinone to produce a menaquinol. This menaquinol then reacts with a trimethylamine N-oxide reductase following the same steps as mentioned before. The third set of reactions starts with with formate interacting with a formate dehydrogenase-O resulting in a release of carbon dioxide and a hydrogen ion, this releases 2 electrons that interact with a menaquinone and two hydrogen ions. This releases a menaquinol which then reacts with a trimethylamine N-oxide reductase following the same steps as mentioned before